One subsystem of AGORA2 Salmonella enterica subsp houtenae serovar 16 z4 z32 str RKS3027, a genome-scale metabolic model of Salmonella enterica subsp houtenae serovar 16 z4 z32 str RKS3027, version 2.01: 10 reactions and 8 genes.

1. acetyl-CoA C-acyltransferase (butanoyl-CoA) (r), EC 2.3.1.16
   Acetyl-CoA + Butanoyl-CoA <=> 3-Oxohexanoyl-CoA + CoA  (cytosol)
   Genes: (D088_RS1000000988820 or D088_RS1000000982075) or (D088_RS1000000988820 or D088_RS1000000982075 or D088_RS1000000984870)

2. acetyl-CoA C-acyltransferase (hexanoyl-CoA) (r), EC 2.3.1.16
   Acetyl-CoA + Hexanoyl-CoA (n-C6:0CoA) <=> 3-Oxooctanoyl-CoA + CoA  (cytosol)
   Genes: D088_RS1000000982075 or D088_RS1000000988820

3. acetyl-CoA C-acyltransferase (octanoyl-CoA) (r), EC 2.3.1.16
   Acetyl-CoA + Octanoyl-CoA (n-C8:0CoA) <=> 3-Oxodecanoyl-CoA + CoA  (cytosol)
   Genes: D088_RS1000000988820 or D088_RS1000000982075

4. acetyl-CoA C-acyltransferase (decanoyl-CoA) (r), EC 2.3.1.16
   Acetyl-CoA + Decanoyl-CoA (n-C10:0CoA) <=> 3-Oxododecanoyl-CoA + CoA  (cytosol)
   Genes: D088_RS1000000982075 or D088_RS1000000988820

5. acetyl-CoA C-acyltransferase (dodecanoyl-CoA) (r), EC 2.3.1.16
   Acetyl-CoA + Dodecanoyl-CoA (n-C12:0CoA) <=> 3-Oxotetradecanoyl-CoA + CoA  (cytosol)
   Genes: D088_RS1000000988820 or D088_RS1000000982075

6. acetyl-CoA C-acyltransferase (tetradecanoyl-CoA) (r), EC 2.3.1.16
   Acetyl-CoA + Tetradecanoyl-CoA (n-C14:0CoA) <=> 3-oxopalmitoyl-CoA(4-) + CoA  (cytosol)
   Genes: D088_RS1000000988820 or D088_RS1000000982075

7. Acetyl Coenzyme A Acp Transacylase, EC 2.3.1.38
   acyl carrier protein + Acetyl-CoA <=> Acetyl-ACP + CoA  (cytosol)
   Genes: D088_RS1000000976875 and (D088_RS1000000976855 or D088_RS1000000990615)

8. Butyrobetainyl-CoA conversion to crotonobetainyl-CoA
   gamma-butyrobetainyl-CoA + NAD+ <=> crotonobetainyl-CoA + H+ + NADH  (cytosol)

9. crotonobetainyl-CoA: carnitine CoA transferase, EC 2.8.3.21
   L-Carnitine + crotonobetainyl-CoA <=> L-Carnitinyl-CoA + crotonobetaine  (cytosol)
   Genes: D088_RS1000000972650

10. Malonyl Coenzyme A-Acp Transacylase, EC 2.3.1.85
   acyl carrier protein + Malonyl-CoA <=> CoA + Malonyl-[acyl-carrier protein]  (cytosol)
   Genes: D088_RS1000000976870

Subsystem: Fatty acid oxidation